# Lipoic acid metabolism - Porphyromonas gingivalis ATCC 33277
KEGG pathway pgn00785
Organism: Porphyromonas gingivalis ATCC 33277 (Prokaryotes > Bacteria > Bacteroidota > Porphyromonas)
Genes are placed on KEGG's reference pathway by orthology. The organism may not use every step.
Class: Metabolism > Metabolism of cofactors and vitamins

Lipoic acid biosynthesis, plants and bacteria, octanoyl-ACP => dihydrolipoyl-E2/H (module M00881, complete in this genome):
1) Octanoyl-[acp] => [Lipoyl-carrier protein E2]-N6-octanoyl-L-lysine. Octanoyl-[acp] + Lipoyl-carrier protein E2 <=> [Lipoyl-carrier protein E2]-N6-octanoyl-L-lysine + Acyl-carrier protein (R12427, EC 2.3.1.181). Catalysed by lipoyl(octanoyl) transferase: PGN_1131.
2) [Lipoyl-carrier protein E2]-N6-octanoyl-L-lysine => Enzyme N6-(dihydrolipoyl)lysine. [Lipoyl-carrier protein E2]-N6-octanoyl-L-lysine + [Fe-S] cluster scaffold protein carrying a [4Fe-4S]2+ cluster + 2 S-Adenosyl-L-methionine + 2 Reduced [2Fe-2S] ferredoxin + 8 H+ <=> Enzyme N6-(dihydrolipoyl)lysine + [Fe-S] cluster scaffold protein + 2 Hydrogen sulfide + 4 Fe2+ + 2 L-Methionine + 2 5'-Deoxyadenosine + 2 Oxidized [2Fe-2S] ferredoxin (R12423, EC 2.8.1.8). Catalysed by lipoyl synthase: PGN_1468.
3) From the substrate of step 1: Octanoyl-[acp] => [Glycine cleavage system H]-N6-octanoyl-L-lysine. Octanoyl-[acp] + Glycine cleavage system H <=> [Glycine cleavage system H]-N6-octanoyl-L-lysine + Acyl-carrier protein (R12428, EC 2.3.1.181). Catalysed by lipoyl(octanoyl) transferase: PGN_1131.
4) [Glycine cleavage system H]-N6-octanoyl-L-lysine => Dihydrolipoylprotein. [Glycine cleavage system H]-N6-octanoyl-L-lysine + [Fe-S] cluster scaffold protein carrying a [4Fe-4S]2+ cluster + 2 S-Adenosyl-L-methionine + 2 Reduced [2Fe-2S] ferredoxin + 8 H+ <=> Dihydrolipoylprotein + [Fe-S] cluster scaffold protein + 2 Hydrogen sulfide + 4 Fe2+ + 2 L-Methionine + 2 5'-Deoxyadenosine + 2 Oxidized [2Fe-2S] ferredoxin (R12424, EC 2.8.1.8). Catalysed by lipoyl synthase: PGN_1468.

Glycine cleavage system (module M00621, complete in this genome):
1) Glycine + Lipoylprotein <=> [Protein]-S8-aminomethyldihydrolipoyllysine + CO2 (R03425, EC 1.4.4.2). Catalysed by glycine cleavage system P protein (glycine dehydrogenase): PGN_1094.
2) [Protein]-S8-aminomethyldihydrolipoyllysine + Tetrahydrofolate <=> Dihydrolipoylprotein + 5,10-Methylenetetrahydrofolate + Ammonia (R04125, EC 2.1.2.10). Catalysed by glycine cleavage system T protein (aminomethyltransferase): PGN_0550.
3) Dihydrolipoylprotein <=> Lipoylprotein. Dihydrolipoylprotein + NAD+ <=> Lipoylprotein + NADH + H+ (R03815, EC 1.8.1.4). Catalysed by dihydrolipoyl dehydrogenase: PGN_0826.
4) From the substrate of step 2: Glycine + Tetrahydrofolate => Ammonia + 5,10-Methylenetetrahydrofolate. Glycine + Tetrahydrofolate + NAD+ <=> 5,10-Methylenetetrahydrofolate + Ammonia + CO2 + NADH + H+ (R01221, EC 1.4.1.27). Catalysed by glycine cleavage system P protein (glycine dehydrogenase): PGN_1094; dihydrolipoyl dehydrogenase: PGN_0826; glycine cleavage system T protein (aminomethyltransferase): PGN_0550; glycine cleavage system H protein: PGN_1000.

Further reactions:
* Enzyme N6-(dihydrolipoyl)lysine <=> Enzyme N6-(lipoyl)lysine. Enzyme N6-(dihydrolipoyl)lysine + NAD+ <=> Enzyme N6-(lipoyl)lysine + NADH + H+ (R07618, EC 1.8.1.4). Catalysed by dihydrolipoyl dehydrogenase: PGN_0826.

Modules complete in this genome:
* Glycine cleavage system (M00621)
* Pyruvate oxidation, pyruvate => acetyl-CoA (M00307)
* Lipoic acid biosynthesis, plants and bacteria, octanoyl-ACP => dihydrolipoyl-E2/H (M00881)
